Pathway: Biosynthesis of cofactors - Sphingorhabdus lacus
KEGG pathway slaa01240
Organism: Sphingorhabdus lacus (Prokaryotes > Bacteria > Alphaproteobacteria > Sphingorhabdus)
The steps and any description are KEGG's general ones. This genome's genes are matched to them by orthology.
Only part of this genome's gene assignments is listed here.
Class: Pathway map

Tetrahydrofolate biosynthesis, GTP => THF (module M00126, complete in this genome):
1. GTP => Formamidopyrimidine nucleoside triphosphate. GTP + H2O <=> Formamidopyrimidine nucleoside triphosphate (R00428, EC 3.5.4.16). Catalysed by GTP cyclohydrolase IA: folE (EUU25_09895).
2. Formamidopyrimidine nucleoside triphosphate => 2,5-Diaminopyrimidine nucleoside triphosphate. Formamidopyrimidine nucleoside triphosphate + H2O <=> 2,5-Diaminopyrimidine nucleoside triphosphate + Formate (R05046, EC 3.5.4.16). Catalysed by GTP cyclohydrolase IA: folE.
3. 2,5-Diaminopyrimidine nucleoside triphosphate <=> 2,5-Diamino-6-(5'-triphosphoryl-3',4'-trihydroxy-2'-oxopentyl)-amino-4-oxopyrimidine (R05048, EC 3.5.4.16). Catalysed by GTP cyclohydrolase IA: folE.
4. 2,5-Diamino-6-(5'-triphosphoryl-3',4'-trihydroxy-2'-oxopentyl)-amino-4-oxopyrimidine => 7,8-Dihydroneopterin 3'-triphosphate. 7,8-Dihydroneopterin 3'-triphosphate + H2O <=> 2,5-Diamino-6-(5'-triphosphoryl-3',4'-trihydroxy-2'-oxopentyl)-amino-4-oxopyrimidine (R04639, EC 3.5.4.16). Catalysed by GTP cyclohydrolase IA: folE.
5. 7,8-Dihydroneopterin 3'-triphosphate => Dihydroneopterin phosphate. Reaction R04638.
6. Dihydroneopterin phosphate => 7,8-Dihydroneopterin. Reaction R04621.
- Alternative to steps 5-6: 7,8-Dihydroneopterin 3'-triphosphate => 7,8-Dihydroneopterin. 7,8-Dihydroneopterin 3'-triphosphate + 3 H2O <=> 7,8-Dihydroneopterin + 3 Orthophosphate (R04620, EC 3.1.3.1). Catalysed by alkaline phosphatase: EUU25_00255; alkaline phosphatase D: EUU25_01105, EUU25_01195.
7. 7,8-Dihydroneopterin => 6-(Hydroxymethyl)-7,8-dihydropterin. 7,8-Dihydroneopterin <=> Glycolaldehyde + 6-(Hydroxymethyl)-7,8-dihydropterin (R03504, EC 4.1.2.25). Catalysed by 7,8-dihydroneopterin aldolase/epimerase/oxygenase: EUU25_13105.
8. 6-(Hydroxymethyl)-7,8-dihydropterin => 6-Hydroxymethyl-7,8-dihydropterin diphosphate. ATP + 6-(Hydroxymethyl)-7,8-dihydropterin <=> AMP + 6-Hydroxymethyl-7,8-dihydropterin diphosphate (R03503, EC 2.7.6.3). Catalysed by 2-amino-4-hydroxy-6-hydroxymethyldihydropteridine diphosphokinase: folK (EUU25_05960).
9. From the product of step 7: 6-(Hydroxymethyl)-7,8-dihydropterin => Dihydropteroate. 6-(Hydroxymethyl)-7,8-dihydropterin + 4-Aminobenzoate <=> Dihydropteroate + H2O (R03066, EC 2.5.1.15). Catalysed by dihydropteroate synthase: folP (EUU25_04570).
10. From the product of step 8: 6-Hydroxymethyl-7,8-dihydropterin diphosphate => Dihydropteroate. 6-Hydroxymethyl-7,8-dihydropterin diphosphate + 4-Aminobenzoate <=> Diphosphate + Dihydropteroate (R03067, EC 2.5.1.15). Catalysed by dihydropteroate synthase: folP.
11. Dihydropteroate => Dihydrofolate. ATP + Dihydropteroate + L-Glutamate <=> ADP + Orthophosphate + Dihydrofolate (R02237, EC 6.3.2.12, 6.3.2.17). Catalysed by dihydrofolate synthase / folylpolyglutamate synthase: EUU25_03530.
12. Dihydrofolate <=> Tetrahydrofolate. Tetrahydrofolate + NAD+ <=> Dihydrofolate + NADH + H+ (R00936, EC 1.5.1.3). Catalysed by dihydrofolate reductase: EUU25_11755. Alternatively: Tetrahydrofolate + NADP+ <=> Dihydrofolate + NADPH + H+ (R00939, EC 1.5.1.3). Catalysed by dihydrofolate reductase: EUU25_11755.

Pyrimidine ribonucleotide biosynthesis, UMP => UDP/UTP,CDP/CTP (module M00052, complete in this genome):
1. UMP <=> UDP. ATP + UMP <=> ADP + UDP (R00158, EC 2.7.4.22). Catalysed by uridylate kinase: EUU25_03310.
2. UDP <=> UTP. ATP + UDP <=> ADP + UTP (R00156, EC 2.7.4.6). Catalysed by nucleoside-diphosphate kinase: EUU25_05805.
3. UTP => CTP. ATP + UTP + Ammonia <=> ADP + Orthophosphate + CTP (R00571, EC 6.3.4.2). Catalysed by CTP synthase: EUU25_04170. Alternatively: ATP + UTP + L-Glutamine + H2O <=> ADP + Orthophosphate + CTP + L-Glutamate (R00573, EC 6.3.4.2). Catalysed by CTP synthase: EUU25_04170.
4. CTP <=> CDP. ATP + CDP <=> ADP + CTP (R00570, EC 2.7.4.6). Catalysed by nucleoside-diphosphate kinase: EUU25_05805.

NAD biosynthesis, aspartate => quinolinate => NAD (module M00115, complete in this genome):
1. L-Aspartate => Iminoaspartate. L-Aspartate + Oxygen <=> Iminoaspartate + Hydrogen peroxide (R00481, EC 1.4.3.16). Catalysed by L-aspartate oxidase: EUU25_09720.
2. Iminoaspartate => Quinolinate. Quinolinate + 2 H2O + Orthophosphate <=> Iminoaspartate + Glycerone phosphate (R04292, EC 2.5.1.72). Catalysed by quinolinate synthase: nadA (EUU25_09945).
3. Quinolinate => Nicotinate D-ribonucleotide. Nicotinate D-ribonucleotide + Diphosphate + CO2 <=> Quinolinate + 5-Phospho-alpha-D-ribose 1-diphosphate (R03348, EC 2.4.2.19). Catalysed by nicotinate-nucleotide pyrophosphorylase (carboxylating): nadC (EUU25_09940).
4. Nicotinate D-ribonucleotide => Deamino-NAD+. ATP + Nicotinate D-ribonucleotide <=> Diphosphate + Deamino-NAD+ (R03005, EC 2.7.7.18). Catalysed by nicotinate-nucleotide adenylyltransferase: EUU25_13960.
5. Deamino-NAD+ => NAD+. ATP + Deamino-NAD+ + Ammonia <=> AMP + Diphosphate + NAD+ (R00189, EC 6.3.1.5). Catalysed by NAD+ synthase: EUU25_12945.

Coenzyme A biosynthesis, pantothenate => CoA (module M00120, complete in this genome):
1. Pantothenate => D-4'-Phosphopantothenate. ATP + Pantothenate <=> ADP + D-4'-Phosphopantothenate (R03018, EC 2.7.1.33). Catalysed by type III pantothenate kinase: EUU25_04275.
2. D-4'-Phosphopantothenate => (R)-4'-Phosphopantothenoyl-L-cysteine. CTP + D-4'-Phosphopantothenate + L-Cysteine <=> CMP + Diphosphate + (R)-4'-Phosphopantothenoyl-L-cysteine (R04231, EC 6.3.2.5). Catalysed by phosphopantothenoylcysteine decarboxylase / phosphopantothenate---cysteine ligase: EUU25_01275.
3. (R)-4'-Phosphopantothenoyl-L-cysteine => Pantetheine 4'-phosphate. (R)-4'-Phosphopantothenoyl-L-cysteine <=> Pantetheine 4'-phosphate + CO2 (R03269, EC 4.1.1.36). Catalysed by phosphopantothenoylcysteine decarboxylase / phosphopantothenate---cysteine ligase: EUU25_01275.
4. Pantetheine 4'-phosphate => Dephospho-CoA. ATP + Pantetheine 4'-phosphate <=> Diphosphate + Dephospho-CoA (R03035, EC 2.7.7.3). Catalysed by pantetheine-phosphate adenylyltransferase: EUU25_14735.
5. Dephospho-CoA => CoA. ATP + Dephospho-CoA <=> ADP + CoA (R00130, EC 2.7.1.24). Catalysed by dephospho-CoA kinase: EUU25_12690.

Molybdenum cofactor biosynthesis, GTP => molybdenum cofactor (module M00880, complete in this genome):
1. GTP => (8S)-3',8-Cyclo-7,8-dihydroguanosine 5'-triphosphate. GTP + S-Adenosyl-L-methionine + Reduced acceptor <=> (8S)-3',8-Cyclo-7,8-dihydroguanosine 5'-triphosphate + 5'-Deoxyadenosine + L-Methionine + Acceptor (R09394, EC 4.1.99.22). Catalysed by GTP 3',8-cyclase: moaA (EUU25_05075), moaA (EUU25_09110).
2. (8S)-3',8-Cyclo-7,8-dihydroguanosine 5'-triphosphate => Precursor Z. (8S)-3',8-Cyclo-7,8-dihydroguanosine 5'-triphosphate + H2O <=> Precursor Z + Diphosphate (R11372, EC 4.6.1.17). Catalysed by cyclic pyranopterin monophosphate synthase: moaC (EUU25_04215).
3. Precursor Z => Molybdopterin. Precursor Z + 2 Thiocarboxy-[sulfur-carrier protein] <=> Molybdopterin + 2 Sulfur-carrier protein (R09395, EC 2.8.1.12). Catalysed by molybdopterin synthase catalytic subunit: EUU25_15770.
4. Molybdopterin => Adenylated molybdopterin. ATP + Molybdopterin <=> Diphosphate + Adenylated molybdopterin (R09726, EC 2.7.7.75). Catalysed by molybdopterin adenylyltransferase: moaB (EUU25_04125), EUU25_09105.
5. Adenylated molybdopterin => Molybdoenzyme molybdenum cofactor. Adenylated molybdopterin + Molybdate <=> Molybdoenzyme molybdenum cofactor + AMP + H2O (R09735, EC 2.10.1.1). Catalysed by molybdopterin molybdotransferase: EUU25_04220.

Adenine ribonucleotide biosynthesis, IMP => ADP,ATP (module M00049, complete in this genome):
1. IMP => N6-(1,2-Dicarboxyethyl)-AMP. GTP + IMP + L-Aspartate <=> GDP + Orthophosphate + N6-(1,2-Dicarboxyethyl)-AMP (R01135, EC 6.3.4.4). Catalysed by adenylosuccinate synthase: EUU25_01725.
2. N6-(1,2-Dicarboxyethyl)-AMP => AMP. N6-(1,2-Dicarboxyethyl)-AMP <=> Fumarate + AMP (R01083, EC 4.3.2.2). Catalysed by adenylosuccinate lyase: EUU25_03575.
3. AMP => ADP. ATP + AMP <=> 2 ADP (R00127, EC 2.7.4.3). Catalysed by adenylate kinase: EUU25_14560.
4. ADP => ATP. ATP + NDP <=> ADP + Nucleoside triphosphate (R00331, EC 2.7.4.6). Catalysed by nucleoside-diphosphate kinase: EUU25_05805.

Lipoic acid biosynthesis, plants and bacteria, octanoyl-ACP => dihydrolipoyl-E2/H (module M00881, complete in this genome):
1. Octanoyl-[acp] => [Lipoyl-carrier protein E2]-N6-octanoyl-L-lysine. Octanoyl-[acp] + Lipoyl-carrier protein E2 <=> [Lipoyl-carrier protein E2]-N6-octanoyl-L-lysine + Acyl-carrier protein (R12427, EC 2.3.1.181). Catalysed by lipoyl(octanoyl) transferase: lipB (EUU25_07330).
2. [Lipoyl-carrier protein E2]-N6-octanoyl-L-lysine => Enzyme N6-(dihydrolipoyl)lysine. [Lipoyl-carrier protein E2]-N6-octanoyl-L-lysine + [Fe-S] cluster scaffold protein carrying a [4Fe-4S]2+ cluster + 2 S-Adenosyl-L-methionine + 2 Reduced [2Fe-2S] ferredoxin + 8 H+ <=> Enzyme N6-(dihydrolipoyl)lysine + [Fe-S] cluster scaffold protein + 2 Hydrogen sulfide + 4 Fe2+ + 2 L-Methionine + 2 5'-Deoxyadenosine + 2 Oxidized [2Fe-2S] ferredoxin (R12423, EC 2.8.1.8). Catalysed by lipoyl synthase: lipA (EUU25_03745).
3. From the substrate of step 1: Octanoyl-[acp] => [Glycine cleavage system H]-N6-octanoyl-L-lysine. Octanoyl-[acp] + Glycine cleavage system H <=> [Glycine cleavage system H]-N6-octanoyl-L-lysine + Acyl-carrier protein (R12428, EC 2.3.1.181). Catalysed by lipoyl(octanoyl) transferase: lipB.
4. [Glycine cleavage system H]-N6-octanoyl-L-lysine => Dihydrolipoylprotein. [Glycine cleavage system H]-N6-octanoyl-L-lysine + [Fe-S] cluster scaffold protein carrying a [4Fe-4S]2+ cluster + 2 S-Adenosyl-L-methionine + 2 Reduced [2Fe-2S] ferredoxin + 8 H+ <=> Dihydrolipoylprotein + [Fe-S] cluster scaffold protein + 2 Hydrogen sulfide + 4 Fe2+ + 2 L-Methionine + 2 5'-Deoxyadenosine + 2 Oxidized [2Fe-2S] ferredoxin (R12424, EC 2.8.1.8). Catalysed by lipoyl synthase: lipA.

Glutathione biosynthesis, glutamate => glutathione (module M00118, complete in this genome):
1. L-Glutamate => gamma-L-Glutamyl-L-cysteine. ATP + L-Glutamate + L-Cysteine <=> ADP + Orthophosphate + gamma-L-Glutamyl-L-cysteine (R00894, EC 6.3.2.2). Catalysed by glutamate---cysteine ligase: EUU25_09485.
2. gamma-L-Glutamyl-L-cysteine => Glutathione. ATP + gamma-L-Glutamyl-L-cysteine + Glycine <=> ADP + Orthophosphate + Glutathione (R00497, EC 6.3.2.3). Catalysed by glutathione synthase: EUU25_07775.

Heme biosynthesis, plants and bacteria, glutamate => heme (module M00121, partly present):
1. L-Glutamate => L-Glutamyl-tRNA(Glu). tRNA(Glu) + L-Glutamate + ATP <=> L-Glutamyl-tRNA(Glu) + Diphosphate + AMP (R05578, EC 6.1.1.17). Catalysed by glutamyl-tRNA synthetase: EUU25_14410.
2. L-Glutamyl-tRNA(Glu) => (S)-4-Amino-5-oxopentanoate. Reaction R04109.
3. (S)-4-Amino-5-oxopentanoate => 5-Aminolevulinate. 5-Aminolevulinate <=> (S)-4-Amino-5-oxopentanoate (R02272, EC 5.4.3.8). Catalysed by glutamate-1-semialdehyde 2,1-aminomutase: EUU25_03250, EUU25_08620, EUU25_12165.
4. 5-Aminolevulinate => Porphobilinogen. 2 5-Aminolevulinate <=> Porphobilinogen + 2 H2O (R00036, EC 4.2.1.24). Catalysed by porphobilinogen synthase: hemB (EUU25_00155).
5. Porphobilinogen => Hydroxymethylbilane. 4 Porphobilinogen + H2O <=> Hydroxymethylbilane + 4 Ammonia (R00084, EC 2.5.1.61). Catalysed by hydroxymethylbilane synthase: EUU25_10605.
6. Hydroxymethylbilane => Uroporphyrinogen III. Hydroxymethylbilane <=> Uroporphyrinogen III + H2O (R03165, EC 4.2.1.75). Catalysed by uroporphyrinogen-III synthase: EUU25_10600.
7. Uroporphyrinogen III => Coproporphyrinogen III. Uroporphyrinogen III <=> Coproporphyrinogen III + 4 CO2 (R03197, EC 4.1.1.37). Catalysed by uroporphyrinogen decarboxylase: EUU25_12670.
8. Coproporphyrinogen III => Protoporphyrinogen IX. Coproporphyrinogen III + Oxygen <=> Protoporphyrinogen IX + 2 CO2 + 2 H2O (R03220, EC 1.3.3.3). Catalysed by coproporphyrinogen III oxidase: EUU25_07320. Alternatively: Coproporphyrinogen III + 2 S-Adenosyl-L-methionine <=> Protoporphyrinogen IX + 2 CO2 + 2 L-Methionine + 2 5'-Deoxyadenosine (R06895, EC 1.3.98.3). Catalysed by oxygen-independent coproporphyrinogen III oxidase: hemN (EUU25_13535).
9. Protoporphyrinogen IX => Protoporphyrin. Reaction R03222 or R09489 or R12605.
10. Protoporphyrin => Heme. Protoporphyrin + Fe2+ <=> Heme + 2 H+ (R00310, EC 4.98.1.1). Catalysed by protoporphyrin/coproporphyrin ferrochelatase: EUU25_09675.

Riboflavin biosynthesis, plants and bacteria, GTP => riboflavin/FMN/FAD (module M00125, partly present):
1. GTP => 2,5-Diamino-6-(5-phospho-D-ribosylamino)pyrimidin-4(3H)-one. GTP + 4 H2O <=> Formate + 2,5-Diamino-6-(5-phospho-D-ribosylamino)pyrimidin-4(3H)-one + 2 Orthophosphate (R00425, EC 3.5.4.25). Catalysed by GTP cyclohydrolase II: ribA (EUU25_12435); 3,4-dihydroxy 2-butanone 4-phosphate synthase / GTP cyclohydrolase II: ribB (EUU25_02745).
2. 2,5-Diamino-6-(5-phospho-D-ribosylamino)pyrimidin-4(3H)-one => 5-Amino-6-(5'-phosphoribosylamino)uracil. 2,5-Diamino-6-(5-phospho-D-ribosylamino)pyrimidin-4(3H)-one + H2O <=> 5-Amino-6-(5'-phosphoribosylamino)uracil + Ammonia (R03459, EC 3.5.4.26). Catalysed by diaminohydroxyphosphoribosylaminopyrimidine deaminase / 5-amino-6-(5-phosphoribosylamino)uracil reductase: ribD (EUU25_12960).
3. 5-Amino-6-(5'-phosphoribosylamino)uracil => 5-Amino-6-(5'-phospho-D-ribitylamino)uracil. 5-Amino-6-(5'-phospho-D-ribitylamino)uracil + NADP+ <=> 5-Amino-6-(5'-phosphoribosylamino)uracil + NADPH + H+ (R03458, EC 1.1.1.193). Catalysed by diaminohydroxyphosphoribosylaminopyrimidine deaminase / 5-amino-6-(5-phosphoribosylamino)uracil reductase: ribD.
4. 5-Amino-6-(5'-phospho-D-ribitylamino)uracil => 5-Amino-6-(1-D-ribitylamino)uracil. Reaction R07280.
5. New starting compound: D-Ribulose 5-phosphate => L-3,4-Dihydroxybutan-2-one 4-phosphate. D-Ribulose 5-phosphate <=> L-3,4-Dihydroxybutan-2-one 4-phosphate + Formate (R07281, EC 4.1.99.12). Catalysed by 3,4-dihydroxy 2-butanone 4-phosphate synthase / GTP cyclohydrolase II: ribB.
6. 5-Amino-6-(1-D-ribitylamino)uracil + L-3,4-Dihydroxybutan-2-one 4-phosphate => 6,7-Dimethyl-8-(D-ribityl)lumazine. 5-Amino-6-(1-D-ribitylamino)uracil + L-3,4-Dihydroxybutan-2-one 4-phosphate <=> 6,7-Dimethyl-8-(D-ribityl)lumazine + 2 H2O + Orthophosphate (R04457, EC 2.5.1.78). Catalysed by 6,7-dimethyl-8-ribityllumazine synthase: EUU25_02750.
7. 6,7-Dimethyl-8-(D-ribityl)lumazine => Riboflavin. 2 6,7-Dimethyl-8-(D-ribityl)lumazine <=> Riboflavin + 5-Amino-6-(1-D-ribitylamino)uracil (R00066, EC 2.5.1.9). Catalysed by riboflavin synthase: EUU25_12965.
8. Riboflavin => FMN. ATP + Riboflavin <=> ADP + FMN (R00549, EC 2.7.1.26). Catalysed by riboflavin kinase / FMN adenylyltransferase: EUU25_11745.
9. FMN => FAD. ATP + FMN <=> Diphosphate + FAD (R00161, EC 2.7.7.2). Catalysed by riboflavin kinase / FMN adenylyltransferase: EUU25_11745.

Pimeloyl-ACP biosynthesis, BioC-BioH pathway, malonyl-ACP => pimeloyl-ACP (module M00572, partly present):
1. Malonyl-[acyl-carrier protein] => Malonyl-[acp] methyl ester. Reaction R09543.
2. Malonyl-[acp] methyl ester => 3-Ketoglutaryl-[acp] methyl ester. Malonyl-[acp] methyl ester + Malonyl-[acyl-carrier protein] <=> 3-Ketoglutaryl-[acp] methyl ester + CO2 + Acyl-carrier protein (R10115, EC 2.3.1.179). Catalysed by 3-oxoacyl-[acyl-carrier-protein] synthase II: fabF (EUU25_09880).
3. 3-Ketoglutaryl-[acp] methyl ester => 3-Hydroxyglutaryl-[acp] methyl ester. 3-Ketoglutaryl-[acp] methyl ester + NADPH + H+ <=> 3-Hydroxyglutaryl-[acp] methyl ester + NADP+ (R10116, EC 1.1.1.100). Catalysed by 3-oxoacyl-[acyl-carrier protein] reductase: EUU25_00590, EUU25_04755, fabG (EUU25_09870).
4. 3-Hydroxyglutaryl-[acp] methyl ester => Enoylglutaryl-[acp] methyl ester. 3-Hydroxyglutaryl-[acp] methyl ester <=> Enoylglutaryl-[acp] methyl ester + H2O (R10117, EC 4.2.1.59). Catalysed by 3-hydroxyacyl-[acyl-carrier-protein] dehydratase: fabZ (EUU25_03350).
5. Enoylglutaryl-[acp] methyl ester => Glutaryl-[acp] methyl ester. Enoylglutaryl-[acp] methyl ester + NADPH + H+ <=> Glutaryl-[acp] methyl ester + NADP+ (R10118, EC 1.3.1.10). Catalysed by enoyl-[acyl-carrier protein] reductase I: fabI (EUU25_01485).
6. Glutaryl-[acp] methyl ester => 3-Ketopimeloyl-[acp] methyl ester. Glutaryl-[acp] methyl ester + Malonyl-[acyl-carrier protein] <=> 3-Ketopimeloyl-[acp] methyl ester + CO2 + Acyl-carrier protein (R10119, EC 2.3.1.179). Catalysed by 3-oxoacyl-[acyl-carrier-protein] synthase II: fabF.
7. 3-Ketopimeloyl-[acp] methyl ester => 3-Hydroxypimeloyl-[acp] methyl ester. 3-Ketopimeloyl-[acp] methyl ester + NADPH + H+ <=> 3-Hydroxypimeloyl-[acp] methyl ester + NADP+ (R10120, EC 1.1.1.100). Catalysed by 3-oxoacyl-[acyl-carrier protein] reductase: EUU25_00590, EUU25_04755, fabG.
8. 3-Hydroxypimeloyl-[acp] methyl ester => Enoylpimeloyl-[acp] methyl ester. 3-Hydroxypimeloyl-[acp] methyl ester <=> Enoylpimeloyl-[acp] methyl ester + H2O (R10121, EC 4.2.1.59). Catalysed by 3-hydroxyacyl-[acyl-carrier-protein] dehydratase: fabZ.
9. Enoylpimeloyl-[acp] methyl ester => Pimeloyl-[acyl-carrier protein] methyl ester. Enoylpimeloyl-[acp] methyl ester + NADPH + H+ <=> Pimeloyl-[acyl-carrier protein] methyl ester + NADP+ (R10122, EC 1.3.1.10). Catalysed by enoyl-[acyl-carrier protein] reductase I: fabI.
10. Pimeloyl-[acyl-carrier protein] methyl ester => Pimeloyl-[acyl-carrier protein]. Reaction R09725.

Siroheme biosynthesis, glutamyl-tRNA => siroheme (module M00846, partly present):
1. L-Glutamyl-tRNA(Glu) => (S)-4-Amino-5-oxopentanoate. Reaction R04109.
2. (S)-4-Amino-5-oxopentanoate => 5-Aminolevulinate. Reaction R02272 (EUU25_03250, EUU25_08620, EUU25_12165), as in step 3 of module M00121.
3. 5-Aminolevulinate => Porphobilinogen. Reaction R00036 (hemB), as in step 4 of module M00121.
4. Porphobilinogen => Hydroxymethylbilane. Reaction R00084 (EUU25_10605), as in step 5 of module M00121.
5. Hydroxymethylbilane => Uroporphyrinogen III. Reaction R03165 (EUU25_10600), as in step 6 of module M00121.
6. Uroporphyrinogen III => Precorrin 2. 2 S-Adenosyl-L-methionine + Uroporphyrinogen III <=> 2 S-Adenosyl-L-homocysteine + Precorrin 2 (R03194, EC 2.1.1.107). Catalysed by uroporphyrin-III C-methyltransferase / precorrin-2 dehydrogenase / sirohydrochlorin ferrochelatase: EUU25_10795; uroporphyrin-III C-methyltransferase: cobA (EUU25_01570).
7. Precorrin 2 => Sirohydrochlorin. Precorrin 2 + NAD+ <=> Sirohydrochlorin + NADH + H+ (R03947, EC 1.3.1.76). Catalysed by uroporphyrin-III C-methyltransferase / precorrin-2 dehydrogenase / sirohydrochlorin ferrochelatase: EUU25_10795.
8. Sirohydrochlorin => Siroheme. Siroheme + 2 H+ <=> Fe2+ + Sirohydrochlorin (R02864, EC 4.99.1.4). Catalysed by uroporphyrin-III C-methyltransferase / precorrin-2 dehydrogenase / sirohydrochlorin ferrochelatase: EUU25_10795.

De novo pyrimidine biosynthesis, glutamine (+ PRPP) => UMP (module M00051, partly present):
1. L-Glutamine => Carbamoyl phosphate. 2 ATP + L-Glutamine + HCO3- + H2O <=> 2 ADP + Orthophosphate + L-Glutamate + Carbamoyl phosphate (R00575, EC 6.3.5.5). Catalysed by carbamoyl-phosphate synthase large subunit: carB (EUU25_04975), EUU25_13510; carbamoyl-phosphate synthase small subunit: carA (EUU25_04985).
2. Carbamoyl phosphate => N-Carbamoyl-L-aspartate. Carbamoyl phosphate + L-Aspartate <=> Orthophosphate + N-Carbamoyl-L-aspartate (R01397, EC 2.1.3.2). Catalysed by aspartate carbamoyltransferase catalytic subunit: EUU25_05505.
3. N-Carbamoyl-L-aspartate => (S)-Dihydroorotate. (S)-Dihydroorotate + H2O <=> N-Carbamoyl-L-aspartate (R01993, EC 3.5.2.3). Catalysed by dihydroorotase: EUU25_05510, EUU25_14825.
4. (S)-Dihydroorotate => Orotate. (S)-Dihydroorotate + Quinone <=> Orotate + Hydroquinone (R01868, EC 1.3.5.2). Catalysed by dihydroorotate dehydrogenase: EUU25_10060.
5. Orotate + 5-Phospho-alpha-D-ribose 1-diphosphate => Orotidine 5'-phosphate. Orotidine 5'-phosphate + Diphosphate <=> Orotate + 5-Phospho-alpha-D-ribose 1-diphosphate (R01870, EC 2.4.2.10). Catalysed by orotate phosphoribosyltransferase: EUU25_13175.
6. Orotidine 5'-phosphate => UMP. Orotidine 5'-phosphate <=> UMP + CO2 (R00965, EC 4.1.1.23). Catalysed by orotidine-5'-phosphate decarboxylase: EUU25_03565.

Thiamine biosynthesis, prokaryotes, AIR (+ DXP/tyrosine) => TMP/TPP (module M00127, partly present):
1. Sulfur-carrier protein => Adenylyl-[sulfur-carrier protein]. Reaction R07459.
2. Adenylyl-[sulfur-carrier protein] => Thiocarboxy-[sulfur-carrier protein]. Reaction R07461.
3. New starting compound: L-Tyrosine => Iminoglycine. Reaction R10246.
4. 1-Deoxy-D-xylulose 5-phosphate + Iminoglycine + Thiocarboxy-[sulfur-carrier protein] => 2-[(2R,5Z)-2-Carboxy-4-methylthiazol-5(2H)-ylidene]ethyl phosphate. 1-Deoxy-D-xylulose 5-phosphate + Iminoglycine + Thiocarboxy-[sulfur-carrier protein] <=> 2-[(2R,5Z)-2-Carboxy-4-methylthiazol-5(2H)-ylidene]ethyl phosphate + Sulfur-carrier protein + 2 H2O (R10247, EC 2.8.1.10). Catalysed by thiazole synthase: thiS (EUU25_15100).
5. 2-[(2R,5Z)-2-Carboxy-4-methylthiazol-5(2H)-ylidene]ethyl phosphate => 2-(2-Carboxy-4-methylthiazol-5-yl)ethyl phosphate. Reaction R09977.
6. New starting compound: Aminoimidazole ribotide => 4-Amino-2-methyl-5-(phosphooxymethyl)pyrimidine. Aminoimidazole ribotide + S-Adenosyl-L-methionine <=> 4-Amino-2-methyl-5-(phosphooxymethyl)pyrimidine + 5'-Deoxyadenosine + L-Methionine + Formate + CO (R03472, EC 4.1.99.17). Catalysed by phosphomethylpyrimidine synthase: thiC (EUU25_08085).
7. 4-Amino-2-methyl-5-(phosphooxymethyl)pyrimidine => 4-Amino-5-hydroxymethyl-2-methylpyrimidine diphosphate. ATP + 4-Amino-2-methyl-5-(phosphooxymethyl)pyrimidine <=> ADP + 4-Amino-5-hydroxymethyl-2-methylpyrimidine diphosphate (R04509, EC 2.7.4.7). Catalysed by hydroxymethylpyrimidine/phosphomethylpyrimidine kinase: thiD (EUU25_04585).
8. 4-Amino-5-hydroxymethyl-2-methylpyrimidine diphosphate + 2-(2-Carboxy-4-methylthiazol-5-yl)ethyl phosphate => Thiamin monophosphate. 4-Amino-5-hydroxymethyl-2-methylpyrimidine diphosphate + 2-(2-Carboxy-4-methylthiazol-5-yl)ethyl phosphate <=> Thiamin monophosphate + Diphosphate + CO2 (R10712, EC 2.5.1.3). Catalysed by thiamine-phosphate pyrophosphorylase: EUU25_04375, EUU25_12390.
9. Thiamin monophosphate => Thiamin diphosphate. ATP + Thiamin monophosphate <=> ADP + Thiamin diphosphate (R00617, EC 2.7.4.16). Catalysed by thiamine-monophosphate kinase: thiL (EUU25_03020).

Ubiquinone biosynthesis, prokaryotes, chorismate (+ polyprenyl-PP) => ubiquinol (module M00117, partly present):
1. Chorismate <=> 4-Hydroxybenzoate. Reaction R01302.
2. 4-Hydroxybenzoate + all-trans-Polyprenyl diphosphate => 4-Hydroxy-3-polyprenylbenzoate. all-trans-Polyprenyl diphosphate + 4-Hydroxybenzoate <=> 4-Hydroxy-3-polyprenylbenzoate + Diphosphate (R05000, EC 2.5.1.39). Catalysed by 4-hydroxybenzoate polyprenyltransferase: EUU25_09460.
3. 4-Hydroxy-3-polyprenylbenzoate => 2-Polyprenylphenol. Reaction R04985.
4. 2-Polyprenylphenol => 2-Polyprenyl-6-hydroxyphenol. Reaction R08768.
5. 2-Polyprenyl-6-hydroxyphenol => 2-Polyprenyl-6-methoxyphenol. 2-Polyprenyl-6-hydroxyphenol + S-Adenosyl-L-methionine <=> 2-Polyprenyl-6-methoxyphenol + S-Adenosyl-L-homocysteine (R08769, EC 2.1.1.222). Catalysed by 2-polyprenyl-6-hydroxyphenyl methylase / 3-demethylubiquinone-9 3-methyltransferase: ubiG (EUU25_01080).
6. 2-Polyprenyl-6-methoxyphenol => 2-Methoxy-6-all-trans-polyprenyl-1,4-benzoquinol. Reaction R12658.
7. 2-Methoxy-6-all-trans-polyprenyl-1,4-benzoquinol => 5-Methoxy-2-methyl-3-(all-trans-polyprenyl)benzene-1,4-diol. S-Adenosyl-L-methionine + 2-Methoxy-6-all-trans-polyprenyl-1,4-benzoquinol <=> S-Adenosyl-L-homocysteine + 5-Methoxy-2-methyl-3-(all-trans-polyprenyl)benzene-1,4-diol (R09737, EC 2.1.1.201). Catalysed by demethylmenaquinone methyltransferase / 2-methoxy-6-polyprenyl-1,4-benzoquinol methylase: EUU25_01285.
8. 5-Methoxy-2-methyl-3-(all-trans-polyprenyl)benzene-1,4-diol => 3-Demethylubiquinol. 5-Methoxy-2-methyl-3-(all-trans-polyprenyl)benzene-1,4-diol + Reduced acceptor + Oxygen <=> 3-Demethylubiquinol + Acceptor + H2O (R12067, EC 1.14.99.60). Catalysed by 3-demethoxyubiquinol 3-hydroxylase: EUU25_13990.
9. 3-Demethylubiquinol => Ubiquinol. S-Adenosyl-L-methionine + 3-Demethylubiquinol <=> S-Adenosyl-L-homocysteine + Ubiquinol (R12657, EC 2.1.1.64). Catalysed by 2-polyprenyl-6-hydroxyphenyl methylase / 3-demethylubiquinone-9 3-methyltransferase: ubiG.

Pyridoxal phosphate biosynthesis, erythrose-4P => pyridoxal-P (module M00124, partly present):
1. D-Erythrose 4-phosphate <=> 4-Phospho-D-erythronate. Reaction R01825.
2. 4-Phospho-D-erythronate <=> 2-Oxo-3-hydroxy-4-phosphobutanoate. Reaction R04210.
3. 2-Oxo-3-hydroxy-4-phosphobutanoate <=> O-Phospho-4-hydroxy-L-threonine. O-Phospho-4-hydroxy-L-threonine + 2-Oxoglutarate <=> 2-Oxo-3-hydroxy-4-phosphobutanoate + L-Glutamate (R05085, EC 2.6.1.52). Catalysed by phosphoserine aminotransferase: EUU25_01695.
4. O-Phospho-4-hydroxy-L-threonine => 2-Amino-3-oxo-4-phosphonooxybutyrate. O-Phospho-4-hydroxy-L-threonine + NAD+ <=> 2-Amino-3-oxo-4-phosphonooxybutyrate + NADH + H+ (R05681, EC 1.1.1.262). Catalysed by 4-hydroxythreonine-4-phosphate dehydrogenase: pdxA (EUU25_05835).
5. 2-Amino-3-oxo-4-phosphonooxybutyrate => 3-Amino-2-oxopropyl phosphate. 2-Amino-3-oxo-4-phosphonooxybutyrate <=> 3-Amino-2-oxopropyl phosphate + CO2 (R07406, EC 1.1.1.262). Catalysed by 4-hydroxythreonine-4-phosphate dehydrogenase: pdxA.
6. 3-Amino-2-oxopropyl phosphate => Pyridoxine phosphate. 3-Amino-2-oxopropyl phosphate + 1-Deoxy-D-xylulose 5-phosphate <=> Pyridoxine phosphate + Orthophosphate + 2 H2O (R05838, EC 2.6.99.2). Catalysed by pyridoxine 5-phosphate synthase: EUU25_13170.
7. Pyridoxine phosphate => Pyridoxal phosphate. Pyridoxine phosphate + Oxygen <=> Hydrogen peroxide + Pyridoxal phosphate (R00278, EC 1.4.3.5). Catalysed by pyridoxamine 5'-phosphate oxidase: pdxH (EUU25_01465), EUU25_03725.

NAD biosynthesis, tryptophan => quinolinate => NAD (module M00912, partly present):
1. L-Tryptophan => L-Formylkynurenine. L-Tryptophan + Oxygen <=> L-Formylkynurenine (R00678, EC 1.13.11.11). Catalysed by tryptophan 2,3-dioxygenase: EUU25_01185.
2. L-Formylkynurenine => L-Kynurenine. Reaction R01959.
3. L-Kynurenine => 3-Hydroxy-L-kynurenine. Reaction R01960.
4. 3-Hydroxy-L-kynurenine => 3-Hydroxyanthranilate. 3-Hydroxy-L-kynurenine + H2O <=> 3-Hydroxyanthranilate + L-Alanine (R02668, EC 3.7.1.3). Catalysed by kynureninase: kynU (EUU25_01960).
5. 3-Hydroxyanthranilate => 2-Amino-3-carboxymuconate semialdehyde. Reaction R02665.
6. 2-Amino-3-carboxymuconate semialdehyde => Quinolinate. Quinolinate + H2O <=> 2-Amino-3-carboxymuconate semialdehyde (R04293). Non-enzymatic.
7. Quinolinate => Nicotinate D-ribonucleotide. Reaction R03348 (nadC), as in step 3 of module M00115.
8. Nicotinate D-ribonucleotide => Deamino-NAD+. Reaction R03005 (EUU25_13960), as in step 4 of module M00115.
9. Deamino-NAD+ => NAD+. Reaction R00189 (EUU25_12945), as in step 5 of module M00115.

C1-unit interconversion, prokaryotes (module M00140, partly present):
1. Tetrahydrofolate => 5,10-Methylenetetrahydrofolate. 5,10-Methylenetetrahydrofolate + Glycine + H2O <=> Tetrahydrofolate + L-Serine (R00945, EC 2.1.2.1). Catalysed by glycine hydroxymethyltransferase: EUU25_05905.
2. 5,10-Methylenetetrahydrofolate <=> 5,10-Methenyltetrahydrofolate. 5,10-Methylenetetrahydrofolate + NADP+ <=> 5,10-Methenyltetrahydrofolate + NADPH (R01220, EC 1.5.1.5). Catalysed by methylenetetrahydrofolate dehydrogenase (NADP+) / methenyltetrahydrofolate cyclohydrolase: folD (EUU25_12820).
3. 5,10-Methenyltetrahydrofolate <=> 10-Formyltetrahydrofolate. 5,10-Methenyltetrahydrofolate + H2O <=> 10-Formyltetrahydrofolate + H+ (R01655, EC 3.5.4.9). Catalysed by methylenetetrahydrofolate dehydrogenase (NADP+) / methenyltetrahydrofolate cyclohydrolase: folD.
4. 10-Formyltetrahydrofolate => Tetrahydrofolate. Reaction R00943.

Pantothenate biosynthesis, valine/L-aspartate => pantothenate (module M00119, partly present):
1. L-Valine <=> 3-Methyl-2-oxobutanoic acid. L-Valine + 2-Oxoglutarate <=> 3-Methyl-2-oxobutanoic acid + L-Glutamate (R01214, EC 2.6.1.42). Catalysed by branched-chain amino acid aminotransferase: EUU25_03875, EUU25_07235.
2. 3-Methyl-2-oxobutanoic acid => 2-Dehydropantoate. 5,10-Methylenetetrahydrofolate + 3-Methyl-2-oxobutanoic acid + H2O <=> Tetrahydrofolate + 2-Dehydropantoate (R01226, EC 2.1.2.11). Catalysed by 3-methyl-2-oxobutanoate hydroxymethyltransferase: panB (EUU25_13795).
3. 2-Dehydropantoate => (R)-Pantoate. Reaction R02472.
4. New starting compound: L-Aspartate => beta-Alanine. Reaction R00489.
5. (R)-Pantoate + beta-Alanine => Pantothenate. ATP + (R)-Pantoate + beta-Alanine <=> AMP + Diphosphate + Pantothenate (R02473, EC 6.3.2.1). Catalysed by pantoate--beta-alanine ligase: EUU25_12340.

Biotin biosynthesis, pimeloyl-ACP/CoA => biotin (module M00123, partly present):
1. Pimeloyl-[acyl-carrier protein] => 8-Amino-7-oxononanoate. Pimeloyl-[acyl-carrier protein] + L-Alanine <=> 8-Amino-7-oxononanoate + Acyl-carrier protein + CO2 (R10124, EC 2.3.1.47). Catalysed by 8-amino-7-oxononanoate synthase: EUU25_15440.
2. New starting compound: Pimeloyl-CoA => 8-Amino-7-oxononanoate. Pimeloyl-CoA + L-Alanine <=> 8-Amino-7-oxononanoate + CoA + CO2 (R03210, EC 2.3.1.47). Catalysed by 8-amino-7-oxononanoate synthase: EUU25_15440.
3. 8-Amino-7-oxononanoate => 7,8-Diaminononanoate. Reaction R03231.
4. 7,8-Diaminononanoate => Dethiobiotin. Reaction R03182.
5. Dethiobiotin => Biotin. Dethiobiotin + Sulfur donor + 2 S-Adenosyl-L-methionine + 2 e- + 2 H+ <=> Biotin + 2 L-Methionine + 2 5'-Deoxyadenosine (R01078, EC 2.8.1.6). Catalysed by biotin synthase: bioB (EUU25_03950).

Further reactions:
- 1,4-Dihydroxy-2-naphthoyl-CoA => 1,4-Dihydroxy-2-naphthoate. 1,4-Dihydroxy-2-naphthoyl-CoA + H2O <=> 1,4-Dihydroxy-2-naphthoate + CoA (R07262, EC 3.1.2.28). Catalysed by 1,4-dihydroxy-2-naphthoyl-CoA hydrolase: EUU25_09430.
- Hydrogenobyrinate a,c diamide => Cob(II)yrinate a,c diamide. Hydrogenobyrinate a,c diamide + Cobalt ion + ATP + H2O <=> Cob(II)yrinate a,c diamide + Orthophosphate + ADP + H+ (R05227, EC 6.6.1.2). Catalysed by cobaltochelatase CobS: cobS (EUU25_02970); cobaltochelatase CobT: cobT (EUU25_02955).
- Demethylmenaquinol => Menaquinol. Demethylmenaquinol + S-Adenosyl-L-methionine <=> Menaquinol + S-Adenosyl-L-homocysteine (R09736, EC 2.1.1.163). Catalysed by demethylmenaquinone methyltransferase / 2-methoxy-6-polyprenyl-1,4-benzoquinol methylase: EUU25_01285.
- Cob(II)yrinate a,c diamide => Adenosyl cobyrinate a,c diamide. 2 ATP + 2 Cob(II)yrinate a,c diamide + [Reduced NADPH---hemoprotein reductase] <=> 2 Triphosphate + 2 Adenosyl cobyrinate a,c diamide + [Oxidized NADPH---hemoprotein reductase] (R12184, EC 2.5.1.17). Catalysed by cob(I)alamin adenosyltransferase: EUU25_15620.
- Coproporphyrin III => Fe-coproporphyrin III. Fe-coproporphyrin III + 2 H+ <=> Coproporphyrin III + Fe2+ (R11329, EC 4.99.1.9). Catalysed by protoporphyrin/coproporphyrin ferrochelatase: EUU25_09675.
- Glycine => 5-Aminolevulinate. Succinyl-CoA + Glycine <=> 5-Aminolevulinate + CoA + CO2 (R00830, EC 2.3.1.37). Catalysed by 5-aminolevulinate synthase: hemA (EUU25_04045), hemA (EUU25_10405).
- D-Glucose 1-phosphate => UDP-glucose. UTP + D-Glucose 1-phosphate <=> Diphosphate + UDP-glucose (R00289, EC 2.7.7.9). Catalysed by UTP--glucose-1-phosphate uridylyltransferase: galU (EUU25_01865).
- UDP-glucose => UDP-glucuronate. UDP-glucose + H2O + 2 NAD+ <=> UDP-glucuronate + 2 NADH + 2 H+ (R00286, EC 1.1.1.22). Catalysed by UDPglucose 6-dehydrogenase: EUU25_13530.
- L-Gulonate => L-Gulono-1,4-lactone. L-Gulono-1,4-lactone + H2O <=> L-Gulonate (R02933, EC 3.1.1.17). Catalysed by gluconolactonase: EUU25_11260.
- Thiamin monophosphate => Thiamine. Thiamin monophosphate + H2O <=> Thiamine + Orthophosphate (R02135, EC 3.1.3.1). Catalysed by alkaline phosphatase: EUU25_00255.
- 3-Aminopropanal => beta-Alanine. 3-Aminopropanal + NAD+ + H2O <=> beta-Alanine + NADH + H+ (R00904, EC 1.2.1.3). Catalysed by aldehyde dehydrogenase (NAD+): EUU25_02295.
- Chorismate => 4-Amino-4-deoxychorismate. Chorismate + L-Glutamine <=> 4-Amino-4-deoxychorismate + L-Glutamate (R01716, EC 2.6.1.85). Catalysed by para-aminobenzoate synthetase / 4-amino-4-deoxychorismate lyase: pabB (EUU25_12540).
- 4-Amino-4-deoxychorismate => 4-Aminobenzoate. 4-Amino-4-deoxychorismate <=> 4-Aminobenzoate + Pyruvate (R05553, EC 4.1.3.38). Catalysed by para-aminobenzoate synthetase / 4-amino-4-deoxychorismate lyase: pabB.
- Phylloquinone => Phylloquinol. Phylloquinone + NADH + H+ <=> Phylloquinol + NAD+ (R03816, EC 1.6.5.2). Catalysed by NAD(P)H dehydrogenase (quinone): EUU25_01020, EUU25_10510.
- Heme => Heme O. Heme + H2O + trans,trans-Farnesyl diphosphate <=> Heme O + Diphosphate (R07411, EC 2.5.1.141). Catalysed by heme o synthase: EUU25_13190.
- Heme O => Heme A. Heme O + H2O + 2 Acceptor <=> Heme A + 2 Reduced acceptor (R07412, EC 1.17.99.9). Catalysed by heme a synthase: EUU25_11670.
- GTP => 7,8-Dihydroneopterin 3'-triphosphate. GTP + H2O <=> 7,8-Dihydroneopterin 3'-triphosphate + Formate (R00424, EC 3.5.4.16). Catalysed by GTP cyclohydrolase IA: folE.
- 4-Methyl-5-(2-phosphooxyethyl)thiazole + 4-Amino-5-hydroxymethyl-2-methylpyrimidine diphosphate => Thiamin monophosphate. 4-Amino-5-hydroxymethyl-2-methylpyrimidine diphosphate + 4-Methyl-5-(2-phosphooxyethyl)thiazole <=> Diphosphate + Thiamin monophosphate (R03223, EC 2.5.1.3). Catalysed by thiamine-phosphate pyrophosphorylase: EUU25_04375, EUU25_12390.
- Menaquinone => Menaquinol. Menaquinone + H+ + NADH <=> Menaquinol + NAD+ (R02964, EC 1.6.5.2). Catalysed by NAD(P)H dehydrogenase (quinone): EUU25_01020, EUU25_10510.
- NAD+ => NADP+. ATP + NAD+ <=> ADP + NADP+ (R00104, EC 2.7.1.23). Catalysed by NAD+ kinase: EUU25_05080.
- Dihydrofolate <=> Folate. Dihydrofolate + NAD+ <=> Folate + NADH + H+ (R02235, EC 1.5.1.3). Catalysed by dihydrofolate reductase: EUU25_11755.
- Folate => Tetrahydrofolate. Tetrahydrofolate + 2 NAD+ <=> Folate + 2 NADH + 2 H+ (R00937, EC 1.5.1.3). Catalysed by dihydrofolate reductase: EUU25_11755.
- Tetrahydrofolate <=> THF-L-glutamate. ATP + Tetrahydrofolate + L-Glutamate <=> ADP + Orthophosphate + THF-L-glutamate (R00942, EC 6.3.2.17). Catalysed by dihydrofolate synthase / folylpolyglutamate synthase: EUU25_03530.
- Folate => Tetrahydrofolate. Tetrahydrofolate + 2 NADP+ <=> Folate + 2 NADPH + 2 H+ (R00940, EC 1.5.1.3). Catalysed by dihydrofolate reductase: EUU25_11755.
- Dihydrofolate <=> Folate. Dihydrofolate + NADP+ <=> Folate + NADPH + H+ (R02236, EC 1.5.1.3). Catalysed by dihydrofolate reductase: EUU25_11755.
- UDP-glucuronate <=> UDP-D-galacturonate (R01385, EC 5.1.3.6). Catalysed by UDP-glucuronate 4-epimerase: EUU25_12325.
- 4-Amino-5-hydroxymethyl-2-methylpyrimidine => 4-Amino-2-methyl-5-(phosphooxymethyl)pyrimidine. ATP + 4-Amino-5-hydroxymethyl-2-methylpyrimidine <=> ADP + 4-Amino-2-methyl-5-(phosphooxymethyl)pyrimidine (R03471, EC 2.7.1.49). Catalysed by hydroxymethylpyrimidine/phosphomethylpyrimidine kinase: thiD.
- Enzyme N6-(dihydrolipoyl)lysine <=> Enzyme N6-(lipoyl)lysine. Enzyme N6-(dihydrolipoyl)lysine + NAD+ <=> Enzyme N6-(lipoyl)lysine + NADH + H+ (R07618, EC 1.8.1.4). Catalysed by dihydrolipoyl dehydrogenase: lpdA (EUU25_03880), lpdA (EUU25_12510).
- L-Methionine => S-Adenosyl-L-methionine. Orthophosphate + Diphosphate + S-Adenosyl-L-methionine <=> ATP + L-Methionine + H2O (R00177, EC 2.5.1.6). Catalysed by S-adenosylmethionine synthetase: EUU25_15130.
- Cob(I)alamin => Cobamide coenzyme. ATP + Cob(I)alamin <=> Triphosphate + Cobamide coenzyme (R01492, EC 2.5.1.17). Catalysed by cob(I)alamin adenosyltransferase: EUU25_15620.
- 3-(4-Hydroxyphenyl)pyruvate => Homogentisate. 3-(4-Hydroxyphenyl)pyruvate + Oxygen <=> Homogentisate + CO2 (R02521, EC 1.13.11.27). Catalysed by 4-hydroxyphenylpyruvate dioxygenase: hppD (EUU25_07070), hppD (EUU25_08990).
- L-Cysteine => [Enzyme]-S-sulfanylcysteine. [Enzyme]-cysteine + L-Cysteine <=> [Enzyme]-S-sulfanylcysteine + L-Alanine (R07460, EC 2.8.1.7). Catalysed by cysteine desulfurase: EUU25_05880, EUU25_05885.
- 7,8-Dihydrobiopterin => Tetrahydrobiopterin. Tetrahydrobiopterin + NADP+ <=> 7,8-Dihydrobiopterin + NADPH + H+ (R11765, EC 1.5.1.3). Catalysed by dihydrofolate reductase: EUU25_11755.
- THF-polyglutamate <=> THF-polyglutamate. ATP + THF-polyglutamate(n) + L-Glutamate <=> ADP + Orthophosphate + THF-polyglutamate(n+1) (R04241, EC 6.3.2.17). Catalysed by dihydrofolate synthase / folylpolyglutamate synthase: EUU25_03530.

Modules complete in this genome:
- Tetrahydrofolate biosynthesis, GTP => THF (M00126)
- Adenine ribonucleotide biosynthesis, IMP => ADP,ATP (M00049)
- Pyrimidine ribonucleotide biosynthesis, UMP => UDP/UTP,CDP/CTP (M00052)
- NAD biosynthesis, aspartate => quinolinate => NAD (M00115)
- Glutathione biosynthesis, glutamate => glutathione (M00118)
- Coenzyme A biosynthesis, pantothenate => CoA (M00120)
- Lipoic acid biosynthesis, plants and bacteria, octanoyl-ACP => dihydrolipoyl-E2/H (M00881)
- Molybdenum cofactor biosynthesis, GTP => molybdenum cofactor (M00880)
